Reactions with no subsystem in Lacticaseibacillus paracasei (part 2 of 7)
Subsystem of Model Exported from COBRA Toolbox (aitorres2/Analysis-of-Metabolic-Interactions-in-a-Synthetic-Consortium-Including-Butyrogenic-Gut-Microbes), a genome-scale metabolic model of Lacticaseibacillus paracasei. It holds 1105 reactions and 700 genes.

- 2-Acyl-sn-glycero-3-phosphoethanolamine (n-C18:0) + ATP + Octadecanoate (n-C18:0) → AMP + Phosphatidylethanolamine (dioctadecanoyl, n-C18:0) + Diphosphate in the cytosol. 2-acyl-glycerophospho-ethanolamine acyltransferase (n-C18:0) (EC 2.3.1.40), no gene assigned.
- ATP [cytosol] + H2O [cytosol] + Phosphatidylethanolamine (dioctadecanoyl, n-C18:0) [cytosol] → ADP [cytosol] + H+ [cytosol] + Phosphatidylethanolamine (dioctadecanoyl, n-C18:0) [periplasm] + Phosphate [cytosol]. Phosphatidylethanolamine transport via ABC system (n-C18:0, periplasm), encoded by gnl_extdb_pgaptmp_001278 or gnl_extdb_pgaptmp_001481.
- H2O + Phosphatidylethanolamine (dioctadecanoyl, n-C18:0) → 2-Acyl-sn-glycero-3-phosphoethanolamine (n-C18:0) + H+ + Octadecanoate (n-C18:0) in the periplasm. Phospholipase A1 (phosphatidylethanolamine, n-C18:0) (periplasm) (EC 3.1.1.32), no gene assigned.
- 2-Acyl-sn-glycero-3-phosphoethanolamine (n-C18:0) [periplasm] → 2-Acyl-sn-glycero-3-phosphoethanolamine (n-C18:0) [cytosol]. 2-Acyl-sn-glycero-3-phosphoethanolamine (n-C18:0) transporter via facilitated diffusion (periplasm), no gene assigned.
- H+ [periplasm] + Octadecanoate (n-C18:0) [periplasm] → H+ [cytosol] + Octadecanoate (n-C18:0) [cytosol]. Octadecanoate transport via proton symport, no gene assigned.
- ATP + Coenzyme A + Octadecanoate (n-C18:0) ⇌ AMP + Diphosphate + Stearyl CoA n C180CoA in the cytosol. Fatty acid  CoA ligase  octadecanoate (EC 6.2.1.3), encoded by gnl_extdb_pgaptmp_000931.
- Acetyl-CoA + 22 H+ + 8 Malonyl CoA + 15 Nicotinamide adenine dinucleotide phosphate - reduced → 8 CO2 + 9 Coenzyme A + 7 H2O + 15 Nicotinamide adenine dinucleotide phosphate + Octadecenoate (n-C18:1) in the cytosol. B-ketoacyl synthetase (n-C18:1), encoded by gnl_extdb_pgaptmp_002082.
- ATP + Coenzyme A + Octadecenoate (n-C18:1) → AMP + Octadecenoyl-CoA (n-C18:1CoA) + Diphosphate in the cytosol. Fatty acid  CoA ligase  octadecenoate, encoded by gnl_extdb_pgaptmp_000931.
- H2O + Octadecenoyl-CoA (n-C18:1CoA) → Coenzyme A + H+ + Octadecenoate (n-C18:1) in the cytosol. Fatty-acid-CoA thioesterase (octadecenoate), no gene assigned.
- Octadecenoate (n-C18:1) [extracellular space] ⇌ Octadecenoate (n-C18:1) [cytosol]. Octadecenoate  n C181  transport in via uniport, no gene assigned.
- 14 H+ + Isovaleryl-CoA + 5 Malonyl CoA + 10 Nicotinamide adenine dinucleotide phosphate - reduced → 5 CO2 + 6 Coenzyme A + Fatty acid (Iso-C15:0) + 4 H2O + 10 Nicotinamide adenine dinucleotide phosphate in the cytosol. B-ketoacyl synthetase (Iso-C15:0) (EC 2.3.1.41), encoded by gnl_extdb_pgaptmp_002082.
- 2-Methylbutanoyl-CoA + 14 H+ + 5 Malonyl CoA + 10 Nicotinamide adenine dinucleotide phosphate - reduced → 5 CO2 + 6 Coenzyme A + Fatty acid (Anteiso-C15:0) + 4 H2O + 10 Nicotinamide adenine dinucleotide phosphate in the cytosol. B-ketoacyl synthetase (Anteiso-C15:0) (EC 2.3.1.41), encoded by gnl_extdb_pgaptmp_002082.
- 17 H+ + Isobutyryl-CoA + 6 Malonyl CoA + 12 Nicotinamide adenine dinucleotide phosphate - reduced → 6 CO2 + 7 Coenzyme A + Fatty acid (iso-C16:0) + 5 H2O + 12 Nicotinamide adenine dinucleotide phosphate in the cytosol. B-ketoacyl synthetase (Iso-C16:0) (EC 2.3.1.41), encoded by gnl_extdb_pgaptmp_002082.
- Acetyl-CoA + 19 H+ + 7 Malonyl CoA + 13 Nicotinamide adenine dinucleotide phosphate - reduced → 7 CO2 + 8 Coenzyme A + 6 H2O + Hexadecenoate (n-C16:1) + 13 Nicotinamide adenine dinucleotide phosphate in the cytosol. B-ketoacyl synthetase (n-C16:1), encoded by gnl_extdb_pgaptmp_002082.
- ATP + Coenzyme A + Hexadecenoate (n-C16:1) → AMP + Hexadecenoyl-CoA (n-C16:1CoA) + Diphosphate in the cytosol. Fatty acid  CoA ligase  hexadecenoate, encoded by gnl_extdb_pgaptmp_000931.
- H2O + Hexadecenoyl-CoA (n-C16:1CoA) → Coenzyme A + H+ + Hexadecenoate (n-C16:1) in the cytosol. Fatty-acid-CoA thioesterase (hexadecenoate), no gene assigned.
- Acetyl-CoA + 20 H+ + 7 Malonyl CoA + 14 Nicotinamide adenine dinucleotide phosphate - reduced → 7 CO2 + 8 Coenzyme A + 6 H2O + Hexadecanoate (n-C16:0) + 14 Nicotinamide adenine dinucleotide phosphate in the cytosol. B-ketoacyl synthetase (palmitate, n-C16:0) (EC 2.3.1.41, 2.3.1.85), encoded by gnl_extdb_pgaptmp_002082.
- Acetyl-CoA + L-Glutamate → N-Acetyl-L-glutamate + Coenzyme A + H+ in the cytosol. N-acetylglutamate synthase (EC 2.3.1.1), no gene assigned.
- N2-Acetyl-L-ornithine + L-Glutamate ⇌ N-Acetyl-L-glutamate + Ornithine in the cytosol. Ornithine transacetylase (EC 2.3.1.35), no gene assigned.
- Ornithine ⇌ Ammonium + L-Proline in the cytosol. Ornithine cyclodeaminase (EC 4.3.1.12), encoded by gnl_extdb_pgaptmp_000166.
- 0.000223 10-Formyltetrahydrofolate + 0.513689 L-Alanine + 0.000223 S-Adenosyl-L-methionine + 0.295792 L-Arginine + 0.241055 L-Asparagine + 0.241055 L-Aspartate + 54.1248 ATP + 0.005205 Calcium + 0.005205 Chloride + 0.000576 Coenzyme A + 0.0001 Co2+ + 0.133508 CTP + 0.000709 Copper + 0.09158 L-Cysteine + 0.026166 DATP + 0.027017 DCTP + 0.027017 DGTP + 0.026166 DTTP + 0.000223 Flavin adenine dinucleotide oxidized + 0.006715 Fe2+ + 0.007808 Iron (Fe3+) + 0.26316 L-Glutamine + 0.26316 L-Glutamate + 0.612638 Glycine + 0.001 Glycerol teichoic acid n45 unlinked unsubstituted C151H297N2O238P46 + 0.001 Glycerol teichoic acid n45 unlinked D ala substituted C286H612N47O328P46 + 0.001 Glycerol teichoic acid n45 unlinked glucose substituted C421H749N2O464P46 + 0.215096 GTP + 48.6015 H2O + 0.094738 L-Histidine + 0.290529 L-Isoleucine + 0.195193 Potassium + 0.450531 L-Leucine + 5e-05 Lipoteichoic acid n24 linked glucose substituted C26236H47072O25500P2400 + 5e-05 Lipoteichoic acid n24 linked N acetyl D glucosamine C31036H54272N2400O25500P2400 + 5e-05 Lipoteichoic acid n24 linked D alanine substituted C19036H39872N2400O18300P2400 + 5e-05 Lipoteichoic acid n24 linked unsubstituted C11836H23072O13500P2400 + 0.343161 L-Lysine + 0.153686 L-Methionine + 0.008675 Magnesium + 0.000223 5,10-Methylenetetrahydrofolate + 0.000691 Manganese + 0.0001 Menaquinol 8 + 0.001831 Nicotinamide adenine dinucleotide + 0.000447 Nicotinamide adenine dinucleotide phosphate + 0.01 Peptidoglycan subunit of Bacillus subtilis + 0.185265 L-Phenylalanine + 0.221055 L-Proline + 0.000223 Pyridoxal 5'-phosphate + 0.000223 Riboflavin + 0.215792 L-Serine + 0.004338 Sulfate + 0.000223 5,6,7,8-Tetrahydrofolate + 0.000223 Thiamine diphosphate + 0.253687 L-Threonine + 0.056843 L-Tryptophan + 0.137896 L-Tyrosine + 0.144104 UTP + 0.423162 L-Valine + 0.000341 Zinc → 53.95 ADP + 53.95 H+ + 53.9457 Phosphate + 0.773903 Diphosphate in the cytosol. Biomass reaction, no gene assigned.
- H+ + Ornithine → CO2 + Putrescine in the cytosol. Ornithine Decarboxylase (EC 4.1.1.17), encoded by gnl_extdb_pgaptmp_001950.
- ATP + L-Glutamate + Putrescine → ADP + Gamma-glutamyl-putrescine + H+ + Phosphate in the cytosol. Gamma glutamyl putrescine synthase (EC 6.3.1.11), no gene assigned.
- Gamma-glutamyl-putrescine + H2O + O2 → Gamma-glutamyl-gamma-butyraldehyde + Hydrogen peroxide + Ammonium in the cytosol. Gamma glutamyl putrescine oxidase, no gene assigned.
- Ornithine [cytosol] + Putrescine [extracellular space] ⇌ Ornithine [extracellular space] + Putrescine [cytosol]. Putrescine/ornithine antiporter, encoded by gnl_extdb_pgaptmp_002446.
- Ornithine [extracellular space] ⇌ Ornithine [periplasm]. Ornithine transport via diffusion (extracellular to periplasm), no gene assigned.
- ATP [cytosol] + H2O [cytosol] + Ornithine [periplasm] → ADP [cytosol] + H+ [cytosol] + Ornithine [cytosol] + Phosphate [cytosol]. Ornithine transport via ABC system (periplasm) (EC 3.6.3.21), encoded by gnl_extdb_pgaptmp_001689 or gnl_extdb_pgaptmp_002415.
- Carbamoyl phosphate + Ornithine ⇌ L-Citrulline + H+ + Phosphate in the cytosol. Ornithine carbamoyltransferase (EC 2.1.3.3), no gene assigned.
- L-Aspartate + ATP + L-Citrulline → AMP + N(omega)-(L-Arginino)succinate + H+ + Diphosphate in the cytosol. Argininosuccinate synthase (EC 6.3.4.5), encoded by gnl_extdb_pgaptmp_002391.
- N(omega)-(L-Arginino)succinate ⇌ L-Arginine + Fumarate in the cytosol. Argininosuccinate lyase (EC 4.3.2.1), encoded by gnl_extdb_pgaptmp_002392.
- Agmatine [cytosol] + L-Arginine [periplasm] ⇌ Agmatine [periplasm] + L-Arginine [cytosol]. Arginine/agmatine antiport (periplasm), encoded by gnl_extdb_pgaptmp_002446.
- L-Arginine [extracellular space] + H+ [extracellular space] ⇌ L-Arginine [cytosol] + H+ [cytosol]. L arganine reversible transport via proton symport, encoded by gnl_extdb_pgaptmp_002014.
- N6-(1,2-Dicarboxyethyl)-AMP ⇌ AMP + Fumarate in the cytosol. Adenylsuccinate lyase (EC 4.3.2.2), encoded by gnl_extdb_pgaptmp_003040.
- (S)-2-[5-Amino-1-(5-phospho-D-ribosyl)imidazole-4-carboxamido]succinate ⇌ 5-Amino-1-(5-Phospho-D-ribosyl)imidazole-4-carboxamide + Fumarate in the cytosol. Adenylosuccinate lyase (EC 4.3.2.2), encoded by gnl_extdb_pgaptmp_003040.
- 10-Formyltetrahydrofolate + 5-Amino-1-(5-Phospho-D-ribosyl)imidazole-4-carboxamide ⇌ 5-Formamido-1-(5-phospho-D-ribosyl)imidazole-4-carboxamide + 5,6,7,8-Tetrahydrofolate in the cytosol. Phosphoribosylaminoimidazolecarboxamide formyltransferase (EC 2.1.2.3), encoded by gnl_extdb_pgaptmp_001857.
- H2O + IMP ⇌ 5-Formamido-1-(5-phospho-D-ribosyl)imidazole-4-carboxamide in the cytosol. IMP cyclohydrolase (EC 2.1.2.3, 3.5.4.10), encoded by gnl_extdb_pgaptmp_001857.
- 7,8-Dihydrofolate + H+ + Nicotinamide adenine dinucleotide phosphate - reduced ⇌ Nicotinamide adenine dinucleotide phosphate + 5,6,7,8-Tetrahydrofolate in the cytosol. Dihydrofolate reductase (EC 1.5.1.3), encoded by gnl_extdb_pgaptmp_001326.
- ATP + Formate + 5,6,7,8-Tetrahydrofolate → 10-Formyltetrahydrofolate + ADP + Phosphate in the cytosol. Formate-tetrahydrofolate ligase (EC 6.3.4.3), encoded by gnl_extdb_pgaptmp_001395.
- 10-Formyltetrahydrofolate + N1-(5-Phospho-D-ribosyl)glycinamide ⇌ N2-Formyl-N1-(5-phospho-D-ribosyl)glycinamide + H+ + 5,6,7,8-Tetrahydrofolate in the cytosol. Phosphoribosylglycinamide formyltransferase (EC 2.1.2.2), encoded by gnl_extdb_pgaptmp_001855 or gnl_extdb_pgaptmp_001856.
- ATP + N2-Formyl-N1-(5-phospho-D-ribosyl)glycinamide + L-Glutamine + H2O → ADP + 2-(Formamido)-N1-(5-phospho-D-ribosyl)acetamidine + L-Glutamate + 2 H+ + Phosphate in the cytosol. Phosphoribosylformylglycinamidine synthase (EC 6.3.5.3), encoded by gnl_extdb_pgaptmp_001851 and gnl_extdb_pgaptmp_001852.
- ATP + 2-(Formamido)-N1-(5-phospho-D-ribosyl)acetamidine → ADP + 5-amino-1-(5-phospho-D-ribosyl)imidazole + H+ + Phosphate in the cytosol. Phosphoribosylaminoimidazole synthase (EC 6.3.3.1), encoded by gnl_extdb_pgaptmp_001855.
- 5-amino-1-(5-phospho-D-ribosyl)imidazole + H2O → 4-Amino-5-hydroxymethyl-2-methylpyrimidine + Glycolaldehyde + 0.5 O2 + Phosphate in the cytosol. 4 amino 5 hydroxymethyl 2 methylpyrimidine synthetase, encoded by gnl_extdb_pgaptmp_001569 or gnl_extdb_pgaptmp_002743.
- 4-Amino-5-hydroxymethyl-2-methylpyrimidine + ATP → 4-Amino-2-methyl-5-phosphomethylpyrimidine + ADP + H+ in the cytosol. Hydroxymethylpyrimidine kinase (ATP) (EC 2.7.1.49), encoded by gnl_extdb_pgaptmp_000446.
- 4-Amino-2-methyl-5-phosphomethylpyrimidine + ATP → 2-Methyl-4-amino-5-hydroxymethylpyrimidine diphosphate + ADP in the cytosol. Phosphomethylpyrimidine kinase (EC 2.7.4.7), encoded by gnl_extdb_pgaptmp_000446 or gnl_extdb_pgaptmp_001485.
- 2-Methyl-4-amino-5-hydroxymethylpyrimidine diphosphate + 4-Methyl-5-(2-phosphoethyl)-thiazole + H+ → Diphosphate + Thiamin monophosphate in the cytosol. Thiamine-phosphate diphosphorylase (EC 2.5.1.3), encoded by gnl_extdb_pgaptmp_000447.
- H2O + Thiamin monophosphate → Phosphate + Thiamin in the cytosol. Thiamin phosphatase (EC 3.1.3.2, 3.1.3.1, 3.1.3.100), no gene assigned.
- ATP + Thiamin → AMP + H+ + Thiamine diphosphate in the cytosol. Thiamine diphosphokinase (EC 2.7.6.2), encoded by gnl_extdb_pgaptmp_001984.
- H+ + Pyruvate + Thiamine diphosphate → CO2 + Hydroxy ethyl Thiamin diphosphate in the cytosol. Acetolactate synthase (EC 2.2.1.6), encoded by gnl_extdb_pgaptmp_001251 and gnl_extdb_pgaptmp_001252.
- (S)-2-Acetolactate + Thiamine diphosphate ⇌ Hydroxy ethyl Thiamin diphosphate + Pyruvate in the cytosol. Acetolactate synthase (EC 2.2.1.6), encoded by gnl_extdb_pgaptmp_002148.
- Hydroxy ethyl Thiamin diphosphate + Lipoamide ⇌ S-Acetyldihydrolipoamide + Thiamine diphosphate in the cytosol. Acetolactate synthase (EC 2.2.1.6), encoded by gnl_extdb_pgaptmp_001251 and gnl_extdb_pgaptmp_001252.
- S-Acetyldihydrolipoamide + Coenzyme A ⇌ Acetyl-CoA + Dihydrolipoamide in the cytosol. Pyruvate dehydrogenase (dihydrolipoamide) reversible (EC 2.3.1.12, 2.3.1.168), encoded by gnl_extdb_pgaptmp_001253.
- Acetyl-CoA + H2O + 2,3,4,5-Tetrahydrodipicolinate ⇌ N Acetyl L 2 amino 6 oxopimelate + Coenzyme A in the cytosol. Tetrahydrodipicolinate acetyltransferase (EC 2.3.1.-, 2.3.1.89), encoded by gnl_extdb_pgaptmp_001541.
- Acetyl-CoA + D-Glucosamine 1-phosphate → N-Acetyl-D-glucosamine 1-phosphate + Coenzyme A + H+ in the cytosol. Glucosamine-1-phosphate N-acetyltransferase (EC 2.3.1.157, 2.3.1.4), encoded by gnl_extdb_pgaptmp_000223.
- N-Acetyl-D-glucosamine 1-phosphate + H+ + UTP → Diphosphate + UDP-N-acetyl-D-glucosamine in the cytosol. UDP-N-acetylglucosamine diphosphorylase (EC 2.7.7.23), encoded by gnl_extdb_pgaptmp_000223.
- 2400 CDPglycerol + Diglucosyl 1 2 diacylglycerol + 2400 UDP-N-acetyl-D-glucosamine → 2400 CMP + 4800 H+ + Lipoteichoic acid n24 linked N acetyl D glucosamine C31036H54272N2400O25500P2400 + 2400 UDP in the cytosol. Lipoteichoic acid synthesis  n24   linked  N acetylglucosamine substituted, no gene assigned.
- UDP-N-acetyl-D-glucosamine ⇌ UDP-N-acetyl-D-mannosamine in the cytosol. UDP-N-acetylglucosamine 2-epimerase (EC 5.1.3.14), no gene assigned.
- H2O + UDP-N-acetyl-D-glucosamine ⇌ N-Acetyl-D-mannosamine + H+ + UDP in the cytosol. UDP-N-acetyl-D-glucosamine 2-epimerase (Hydrolysis) (EC 3.2.1.183, 5.1.3.14, 5.1.3.7), encoded by gnl_extdb_pgaptmp_001554.
- UDP-N-acetyl-D-glucosamine ⇌ UDP-N-acetyl-D-galactosamine in the cytosol. UDP-N-acetylglucosamine 4-epimerase (EC 5.1.3.2, 5.1.3.7), encoded by gnl_extdb_pgaptmp_001554.
- N-Acetyl-D-glucosamine 1-phosphate + H+ + UTP ⇌ Diphosphate + UDP-N-acetyl-D-galactosamine in the cytosol. UDP N acetylglucosamine diphosphorylase (EC 2.7.7.23), no gene assigned.
- Phosphoenolpyruvate + UDP-N-acetyl-D-glucosamine → Phosphate + UDP-N-acetyl-3-O-(1-carboxyvinyl)-D-glucosamine in the cytosol. UDP-N-acetylglucosamine 1-carboxyvinyltransferase (EC 2.5.1.7), encoded by gnl_extdb_pgaptmp_000210.
- H+ + Nicotinamide adenine dinucleotide phosphate - reduced + UDP-N-acetyl-3-O-(1-carboxyvinyl)-D-glucosamine → Nicotinamide adenine dinucleotide phosphate + UDP-N-acetylmuramate in the cytosol. UDP-N-acetylenolpyruvoylglucosamine reductase (EC 1.3.1.98), encoded by gnl_extdb_pgaptmp_000055.
- L-Alanine + ATP + UDP-N-acetylmuramate → ADP + H+ + Phosphate + UDP-N-acetylmuramoyl-L-alanine in the cytosol. UDP-N-acetylmuramoyl-L-alanine synthetase (EC 6.3.2.8), encoded by gnl_extdb_pgaptmp_001893.
- ATP + D-Glutamate + UDP-N-acetylmuramoyl-L-alanine → ADP + H+ + Phosphate + UDP-N-acetylmuramoyl-L-alanyl-D-glutamate in the cytosol. UDP-N-acetylmuramoyl-L-alanyl-D-glutamate synthetase (EC 6.3.2.9), encoded by gnl_extdb_pgaptmp_001218.
- Meso-2,6-Diaminoheptanedioate + ATP + UDP-N-acetylmuramoyl-L-alanyl-D-glutamate → ADP + H+ + Phosphate + UDP-N-acetylmuramoyl-L-alanyl-D-gamma-glutamyl-meso-2,6-diaminopimelate in the cytosol. UDP-N-acetylmuramoyl-L-alanyl-D-glutamyl-meso-2,6-diaminopimelate synthetase (EC 6.3.2.13), encoded by gnl_extdb_pgaptmp_000822.
- D-Alanyl-D-alanine + ATP + UDP-N-acetylmuramoyl-L-alanyl-D-gamma-glutamyl-meso-2,6-diaminopimelate → ADP + H+ + Phosphate + UDP-N-acetylmuramoyl-L-alanyl-D-glutamyl-meso-2,6-diaminopimeloyl-D-alanyl-D-alanine in the cytosol. UDP-N-acetylmuramoyl-L-alanyl-D-glutamyl-meso-2,6-diaminopimeloyl-D-alanyl-D-alanine synthetase (EC 6.3.2.10), encoded by gnl_extdb_pgaptmp_000204.
- Undecaprenyl phosphate + UDP-N-acetylmuramoyl-L-alanyl-D-glutamyl-meso-2,6-diaminopimeloyl-D-alanyl-D-alanine → Undecaprenyl-diphospho-N-acetylmuramoyl-L-alanyl-D-glutamyl-meso-2,6-diaminopimeloyl-D-alanyl-D-alanine + UMP in the cytosol. Phospho-N-acetylmuramoyl-pentapeptide-transferase (meso-2,6-diaminopimelate) (EC 2.7.8.13), encoded by gnl_extdb_pgaptmp_001217.
- UDP-N-acetyl-D-glucosamine + Undecaprenyl-diphospho-N-acetylmuramoyl-L-alanyl-D-glutamyl-meso-2,6-diaminopimeloyl-D-alanyl-D-alanine → H+ + Undecaprenyl-diphospho-N-acetylmuramoyl-(N-acetylglucosamine)-L-ala-D-glu-meso-2,6-diaminopimeloyl-D-ala-D-ala + UDP in the cytosol. UDP-N-acetylglucosamine-N-acetylmuramyl-(pentapeptide)pyrophosphoryl-undecaprenol N-acetylglucosamine transferase (EC 2.4.1.227), encoded by gnl_extdb_pgaptmp_001219.
- 2 Undecaprenyl-diphospho-N-acetylmuramoyl-(N-acetylglucosamine)-L-ala-D-glu-meso-2,6-diaminopimeloyl-D-ala-D-ala [cytosol] → 2 H+ [cytosol] + Two linked disacharide pentapeptide murein units (uncrosslinked, middle of chain) [periplasm] + 2 Undecaprenyl diphosphate [cytosol]. Murein polymerizing transglycosylase, encoded by gnl_extdb_pgaptmp_001259.
- Two linked disacharide pentapeptide murein units (uncrosslinked, middle of chain) → D-Alanine + Two disacharide linked murein units, pentapeptide crosslinked tetrapeptide (A2pm->D-ala) (middle of chain) in the periplasm. Murein crosslinking transpeptidase 1A:(A2pm->D-ala) (periplasm), no gene assigned.
- D-Alanine [periplasm] + ATP [cytosol] + H2O [cytosol] → ADP [cytosol] + D-Alanine [cytosol] + H+ [cytosol] + Phosphate [cytosol]. D-alanine transport via ABC peptide transporter, encoded by gnl_extdb_pgaptmp_000495 and gnl_extdb_pgaptmp_000497.
- 2 D-Alanine + ATP ⇌ ADP + D-Alanyl-D-alanine + H+ + Phosphate in the cytosol. D-alanine-D-alanine ligase (reversible) (EC 6.3.2.4), encoded by gnl_extdb_pgaptmp_001593.
- L-Alanine ⇌ D-Alanine in the cytosol. Alanine racemase (EC 5.1.1.1), encoded by gnl_extdb_pgaptmp_000200 or gnl_extdb_pgaptmp_001551.
- D-Alanine [extracellular space] + H+ [extracellular space] ⇌ D-Alanine [cytosol] + H+ [cytosol]. D-alanine transport via proton symport, encoded by gnl_extdb_pgaptmp_000085 or gnl_extdb_pgaptmp_001674.
- 2400 D-Alanine + 2400 ATP + 2400 CDPglycerol + Diglucosyl 1 2 diacylglycerol + 2400 H2O → 2400 AMP + 2400 CMP + 4800 H+ + Lipoteichoic acid n24 linked D alanine substituted C19036H39872N2400O18300P2400 + 2400 Diphosphate in the cytosol. Lipoteichoic acid synthesis  n24   unliked  D alanine substituted, encoded by gnl_extdb_pgaptmp_000298 and gnl_extdb_pgaptmp_000299 and gnl_extdb_pgaptmp_000300.
- D-Alanine [periplasm] + H+ [periplasm] → D-Alanine [cytosol] + H+ [cytosol]. D-alanine transport in via proton symport (periplasm), encoded by gnl_extdb_pgaptmp_001674.
- H2O + Two disacharide linked murein units, pentapeptide crosslinked tetrapeptide (A2pm->D-ala) (middle of chain) → Two linked disacharide pentapeptide and tetrapeptide murein units (uncrosslinked, middle of chain) in the periplasm. Murein D,D-endopeptidase (murein5px4p) (periplasm), encoded by gnl_extdb_pgaptmp_001565.
- H2O + Two linked disacharide pentapeptide and tetrapeptide murein units (uncrosslinked, middle of chain) → D-Alanine + Two linked disacharide tetrapeptide murein units (uncrosslinked, middle of chain) in the periplasm. Murein D,D-carboxypeptidase (murein5p4p) (periplasm) (EC 3.4.16.4), encoded by gnl_extdb_pgaptmp_000824 or gnl_extdb_pgaptmp_003009.
- Two linked disacharide tetrapeptide murein units (uncrosslinked, middle of chain) → 2 N-Acetyl-D-glucosamine(anhydrous)N-Acetylmuramyl-tetrapeptide in the periplasm. Murein lytic transglycosylase (murein4p4p) (periplasm), no gene assigned.
- N-Acetyl-D-glucosamine(anhydrous)N-Acetylmuramyl-tetrapeptide + H2O → L-alanine-D-glutamate-meso-2,6-diaminoheptanedioate-D-alanine + N-Acetyl-D-glucosamine(anhydrous)N-Acetylmuramic acid in the periplasm. N-Acetyl-D-glucosamine(anhydrous)N-Acetylmuramyl-tetrapeptide amidase (periplasm), no gene assigned.
- L-alanine-D-glutamate-meso-2,6-diaminoheptanedioate-D-alanine [periplasm] + ATP [cytosol] + H2O [cytosol] → L-alanine-D-glutamate-meso-2,6-diaminoheptanedioate-D-alanine [cytosol] + ADP [cytosol] + H+ [cytosol] + Phosphate [cytosol]. Tetrapeptide (LalaDgluMdapDala) transport via ABC system (periplasm), encoded by gnl_extdb_pgaptmp_001992.
- L-alanine-D-glutamate-meso-2,6-diaminoheptanedioate-D-alanine + H2O → L-alanine-D-glutamate-meso-2,6-diaminoheptanedioate + D-Alanine in the cytosol. Tetrapeptide L,D-carboxypeptidase, encoded by gnl_extdb_pgaptmp_001591.
- L-alanine-D-glutamate-meso-2,6-diaminoheptanedioate + ATP + UDP-N-acetylmuramate → ADP + H+ + Phosphate + UDP-N-acetylmuramoyl-L-alanyl-D-gamma-glutamyl-meso-2,6-diaminopimelate in the cytosol. UDP-N-acetylmuramate:L-alanyl-gamma-D-glutamyl-meso-diaminopimelate ligase, no gene assigned.
- L-alanine-D-glutamate-meso-2,6-diaminoheptanedioate-D-alanine + ATP + UDP-N-acetylmuramate → ADP + H+ + Phosphate + UDP-N-acetylmuramoyl-L-alanyl-D-gamma-glutamyl-meso-2,6-diaminopimelate-D-alanine in the cytosol. UDP-N-acetylmuramate:L-alanyl-gamma-D-glutamyl-meso-diaminopimelate-D-alanine ligase, no gene assigned.
- H2O + UDP-N-acetylmuramoyl-L-alanyl-D-gamma-glutamyl-meso-2,6-diaminopimelate-D-alanine → D-Alanine + UDP-N-acetylmuramoyl-L-alanyl-D-gamma-glutamyl-meso-2,6-diaminopimelate in the cytosol. UDP-N-acetylmuramoyl-L-alanyl-D-gamma-glutamyl-meso-2,6-diaminopimelate-D-alanine L,D-carboxypeptidase, encoded by gnl_extdb_pgaptmp_001591.
- N-Acetyl-D-glucosamine(anhydrous)N-Acetylmuramic acid [extracellular space] ⇌ N-Acetyl-D-glucosamine(anhydrous)N-Acetylmuramic acid [periplasm]. GlcNAc-anhMurNAc transport via diffusion (extracellular to periplasm), no gene assigned.
- N-Acetyl-D-glucosamine(anhydrous)N-Acetylmuramyl-tetrapeptide [periplasm] + H+ [periplasm] → N-Acetyl-D-glucosamine(anhydrous)N-Acetylmuramyl-tetrapeptide [cytosol] + H+ [cytosol]. GlcNAc-anhMurNAc tetrapeptide transport in via proton symport (periplasm), no gene assigned.
- N-Acetyl-D-glucosamine(anhydrous)N-Acetylmuramyl-tetrapeptide + H2O → D-Alanine + N-Acetyl-D-glucosamine(anhydrous)N-Acetylmuramyl-tripeptide in the cytosol. N-Acetyl-D-glucosamine(anhydrous)N-Acetylmuramyl-tetrapeptide L,D-carboxypeptidase, encoded by gnl_extdb_pgaptmp_001591.
- N-Acetyl-D-glucosamine(anhydrous)N-Acetylmuramyl-tripeptide + H2O → N-Acetyl-D-glucosamine + 1,6-anhydrous-N-Acetylmuramyl-tripeptide in the cytosol. N-Acetyl-D-glucosamine(anhydrous)N-Acetylmuramyl-tripeptide beta -1,4-N-acetylglucosaminidase, no gene assigned.
- N-Acetyl-D-glucosamine + ATP → N-Acetyl-D-glucosamine 6-phosphate + ADP + H+ in the cytosol. N-acetylglucosamine kinase (EC 2.7.1.59), no gene assigned.
- N-Acetyl-D-glucosamine 6-phosphate + H2O → Acetate + D-Glucosamine 6-phosphate in the cytosol. N-acetylglucosamine-6-phosphate deacetylase (EC 3.5.1.25), encoded by gnl_extdb_pgaptmp_000471 or gnl_extdb_pgaptmp_001066.
- Acetate + ATP ⇌ Acetyl phosphate + ADP in the cytosol. Acetate kinase (EC 2.7.2.1, 2.7.2.15), encoded by gnl_extdb_pgaptmp_001616 or gnl_extdb_pgaptmp_002118.
- Acetyl phosphate + H2O → Acetate + H+ + Phosphate in the cytosol. Acylphosphatase (2) (EC 3.6.1.7), encoded by gnl_extdb_pgaptmp_001928.
- O Acetyl L homoserine + L-Cysteine ⇌ Acetate + L-Cystathionine + H+ in the cytosol. Metb1 (rev) (EC 2.5.1.48), encoded by gnl_extdb_pgaptmp_003070.
- Acetate + Succinyl-CoA ⇌ Acetyl-CoA + Succinate in the cytosol. Succinyl-CoA:acetate CoA transferase (EC 2.8.3.18), no gene assigned.
- Acetyl-CoA + L-Homoserine → O Acetyl L homoserine + Coenzyme A in the cytosol. Homoserine O trans acetylase (EC 2.3.1.31), encoded by gnl_extdb_pgaptmp_001724.
- O Acetyl L homoserine + Methanethiol → Acetate + H+ + L-Methionine in the cytosol. O acetylhomoserine  thiol  lyase (EC 2.5.1.49), no gene assigned.
- ATP + H2O + L-Methionine → S-Adenosyl-L-methionine + Phosphate + Diphosphate in the cytosol. Methionine adenosyltransferase (EC 2.5.1.6), encoded by gnl_extdb_pgaptmp_000608.
- S-Adenosyl-L-methionine + H+ → S-Adenosylmethioninamine + CO2 in the cytosol. Adenosylmethionine decarboxylase (EC 4.1.1.50), no gene assigned.
- S-Adenosylmethioninamine + Putrescine → 5-Methylthioadenosine + H+ + Spermidine in the cytosol. Spermidine synthase (EC 2.5.1.16), no gene assigned.
- 5-Methylthioadenosine + H2O → 5-Methylthio-D-ribose + Adenine in the cytosol. Methylthioadenosine nucleosidase (EC 3.2.2.16, 3.2.2.9), encoded by gnl_extdb_pgaptmp_001235.
- 5-Methylthio-D-ribose + ATP → 5-Methylthio-5-deoxy-D-ribose 1-phosphate + ADP + H+ in the cytosol. 5-methylthioribose kinase (EC 2.7.1.100), no gene assigned.
- 5-Methylthio-5-deoxy-D-ribose 1-phosphate ⇌ 5-Methylthio-5-deoxy-D-ribulose 1-phosphate in the cytosol. 5-methylthioribose-1-phosphate isomerase (EC 5.3.1.23), no gene assigned.
- 5-Methylthio-5-deoxy-D-ribulose 1-phosphate → 2,3-diketo-5-methylthio-1-phosphopentane + H2O in the cytosol. 5-Methylthio-5-deoxy-D-ribulose 1-phosphate dehydratase (EC 4.2.1.109), no gene assigned.
- 2,3-diketo-5-methylthio-1-phosphopentane + H2O → 1,2-Dihydroxy-5-(methylthio)pent-1-en-3-one + Phosphate in the cytosol. Enolase-phosphatase E1 (EC 3.1.3.77, 3.1.3.87), no gene assigned.
- Adenosine + Phosphate ⇌ Adenine + Alpha-D-Ribose 1-phosphate in the cytosol. Purine-nucleoside phosphorylase (Adenosine) (EC 2.4.2.1), encoded by gnl_extdb_pgaptmp_000486 or gnl_extdb_pgaptmp_002788.
- Deoxyadenosine + Phosphate ⇌ 2-Deoxy-D-ribose 1-phosphate + Adenine in the cytosol. Purine-nucleoside phosphorylase (Deoxyadenosine) (EC 2.4.2.1), encoded by gnl_extdb_pgaptmp_000486 or gnl_extdb_pgaptmp_002788.
- Deoxyuridine + Phosphate ⇌ 2-Deoxy-D-ribose 1-phosphate + Uracil in the cytosol. Deoxyuridine phosphorylase (EC 2.4.2.1, 2.4.2.2, 2.4.2.3, 2.4.2.4), encoded by gnl_extdb_pgaptmp_001025 or gnl_extdb_pgaptmp_002788.
- 2-Deoxy-D-ribose 1-phosphate ⇌ 2-Deoxy-D-ribose 5-phosphate in the cytosol. Phosphopentomutase 2 (deoxyribose) (EC 5.4.2.7), encoded by gnl_extdb_pgaptmp_000487 or gnl_extdb_pgaptmp_002786.
- 2-Deoxy-D-ribose 5-phosphate → Acetaldehyde + Glyceraldehyde 3-phosphate in the cytosol. Deoxyribose-phosphate aldolase (EC 4.1.2.4), encoded by gnl_extdb_pgaptmp_000488.
- Acetaldehyde [extracellular space] ⇌ Acetaldehyde [cytosol]. Acetaldehyde reversible transport, spontaneous (no gene).
- Acetaldehyde + H+ + Nicotinamide adenine dinucleotide - reduced ⇌ Ethanol + Nicotinamide adenine dinucleotide in the cytosol. Alcohol dehydrogenase  reverse rxn  acetaldehyde   ethanol (EC 1.1.1.1, 1.1.1.71), encoded by gnl_extdb_pgaptmp_001635.
- Ethanol + Nicotinamide adenine dinucleotide ⇌ Acetaldehyde + H+ + Nicotinamide adenine dinucleotide - reduced in the cytosol. Alcohol dehydrogenase (ethanol) (EC 1.1.1.1, 1.1.1.71), encoded by gnl_extdb_pgaptmp_001010.
- Acetaldehyde + H2O + Nicotinamide adenine dinucleotide phosphate → Acetate + 2 H+ + Nicotinamide adenine dinucleotide phosphate - reduced in the cytosol. Aldehyde dehydrogenase (acetaldehyde, NADP) (EC 1.2.1.-, 1.2.1.4, 1.2.1.5), encoded by gnl_extdb_pgaptmp_000985.
- D-Fructose 6-phosphate ⇌ Dihydroxyacetone + Glyceraldehyde 3-phosphate in the cytosol. Fructose 6-phosphate aldolase (EC 4.1.2.-), encoded by gnl_extdb_pgaptmp_001787.
- ATP + Dihydroxyacetone → ADP + Dihydroxyacetone phosphate + H+ in the cytosol. Dihydroxyacetone kinase (EC 2.7.1.29), encoded by gnl_extdb_pgaptmp_002083.
- Dihydroxyacetone phosphate + H2O → Dihydroxyacetone + Phosphate in the cytosol. Alkaline phosphatase (EC 3.1.3.1, 3.1.3.2, 3.1.3.-), encoded by gnl_extdb_pgaptmp_002251.
- Dihydroxyacetone + Phosphoenolpyruvate → Dihydroxyacetone phosphate + Pyruvate in the cytosol. Dihydroxyacetone phosphotransferase (EC 2.7.1.121), encoded by gnl_extdb_pgaptmp_000668 or (gnl_extdb_pgaptmp_000666 and gnl_extdb_pgaptmp_000667 and gnl_extdb_pgaptmp_001844 and gnl_extdb_pgaptmp_001845).
- D-Fructose 1,6-bisphosphate ⇌ Dihydroxyacetone phosphate + Glyceraldehyde 3-phosphate in the cytosol. Fructose-bisphosphate aldolase (EC 4.1.2.13), encoded by gnl_extdb_pgaptmp_000417 or gnl_extdb_pgaptmp_000675 or gnl_extdb_pgaptmp_001754 or gnl_extdb_pgaptmp_001769 or gnl_extdb_pgaptmp_002831.
- D-Fructose 1-phosphate ⇌ Dihydroxyacetone phosphate + D-Glyceraldehyde in the cytosol. D Fructose 1 phosphate D glyceraldehyde 3 phosphate lyase (EC 4.1.2.13), encoded by gnl_extdb_pgaptmp_000417 or gnl_extdb_pgaptmp_001754 or gnl_extdb_pgaptmp_001769.
- Sedoheptulose 1,7-bisphosphate ⇌ Dihydroxyacetone phosphate + D-Erythrose 4-phosphate in the cytosol. Sedoheptulose 1,7-bisphosphate D-glyceraldehyde-3-phosphate-lyase (EC 4.1.2.13, 4.1.2.-), encoded by gnl_extdb_pgaptmp_000417 or gnl_extdb_pgaptmp_001754.
- Dihydroxyacetone phosphate + H+ + Nicotinamide adenine dinucleotide - reduced ⇌ Glycerol 3-phosphate + Nicotinamide adenine dinucleotide in the cytosol. Glycerol 3 phosphate dehydrogenase  NAD (EC 1.1.1.8, 1.1.1.94), encoded by gnl_extdb_pgaptmp_000540.
- Glycerol 3-phosphate + Cis-octadec-11-enoyl-[acyl-carrier protein] (n-C18:1) → 1-octadec-11-enoyl-sn-glycerol 3-phosphate + Acyl carrier protein in the cytosol. Glycerol-3-phosphate acyltransferase (C18:1) (EC 2.3.1.15), no gene assigned.
- 1-octadec-11-enoyl-sn-glycerol 3-phosphate + Cis-octadec-11-enoyl-[acyl-carrier protein] (n-C18:1) → Acyl carrier protein + 1,2-dioctadec-11-enoyl-sn-glycerol 3-phosphate in the cytosol. 1-octadec-7-enoyl-sn-glycerol 3-phosphate O-acyltransferase (n-C18:1) (EC 2.3.1.51), no gene assigned.
- CTP + H+ + 1,2-dioctadec-11-enoyl-sn-glycerol 3-phosphate → CDP-1,2-dioctadec-11-enoylglycerol + Diphosphate in the cytosol. CDP-diacylglycerol synthetase (n-C18:1) (EC 2.7.7.41), encoded by gnl_extdb_pgaptmp_002359.
- CDP-1,2-dioctadec-11-enoylglycerol + Glycerol 3-phosphate → CMP + H+ + Phosphatidylglycerophosphate (dioctadec-11-enoyl, n-C18:1) in the cytosol. Phosphatidylglycerol synthase (n-C18:1) (EC 2.7.8.5), no gene assigned.
- ATP [cytosol] + H2O [cytosol] + Phosphatidylglycerophosphate (dioctadec-11-enoyl, n-C18:1) [cytosol] → ADP [cytosol] + H+ [cytosol] + Phosphatidylglycerophosphate (dioctadec-11-enoyl, n-C18:1) [periplasm] + Phosphate [cytosol]. Phosphatidylglycerophosphate transport via ABC system (n-C18:1, periplasm), encoded by gnl_extdb_pgaptmp_001278 or gnl_extdb_pgaptmp_001481.
- H2O + Phosphatidylglycerophosphate (dioctadec-11-enoyl, n-C18:1) → Phosphatidylglycerol (dioctadec-11-enoyl, n-C18:1) + Phosphate in the periplasm. Phosphatidylglycerol phosphate phosphatase (periplasm, n-C18:1) (EC 3.1.3.27), no gene assigned.
- Glycerol 3-phosphate + Nicotinamide adenine dinucleotide phosphate ⇌ Dihydroxyacetone phosphate + H+ + Nicotinamide adenine dinucleotide phosphate - reduced in the cytosol. Glycerol-3-phosphate dehydrogenase (NADP) (EC 1.1.1.94), encoded by gnl_extdb_pgaptmp_000540.
- Dihydroxyacetone phosphate → Methylglyoxal + Phosphate in the cytosol. Methylglyoxal synthase (EC 4.2.3.3), spontaneous (no gene).
- H+ + Methylglyoxal + Nicotinamide adenine dinucleotide phosphate - reduced → Acetol cytosol + Nicotinamide adenine dinucleotide phosphate in the cytosol. Aldose reductase (methylglyoxal) (EC 1.1.1.-), encoded by gnl_extdb_pgaptmp_000330 or gnl_extdb_pgaptmp_000341 or gnl_extdb_pgaptmp_001124 or gnl_extdb_pgaptmp_001673.
- (R)-S-Lactoylglutathione ⇌ Reduced glutathione + Methylglyoxal in the cytosol. Glyoxalase I; Ni-dependent (EC 4.4.1.5), encoded by gnl_extdb_pgaptmp_001913.
- Arsenate + 2 Reduced glutathione + 2 H+ → Arsenite + Oxidized glutathione + H2O in the cytosol. Arsenate reductase (EC 1.20.4.1), encoded by gnl_extdb_pgaptmp_001580.
- Oxidized glutathione + H+ + Nicotinamide adenine dinucleotide phosphate - reduced ⇌ 2 Reduced glutathione + Nicotinamide adenine dinucleotide phosphate in the cytosol. Glutathione oxidoreductase (EC 1.8.1.7), encoded by gnl_extdb_pgaptmp_001113.
- 2 Reduced glutathione + Hydrogen peroxide → Oxidized glutathione + 2 H2O in the cytosol. Glutathione peridoxase (EC 1.11.1.9), encoded by gnl_extdb_pgaptmp_000593.
- ATP [cytosol] + Reduced glutathione [cytosol] + H2O [cytosol] → ADP [cytosol] + Reduced glutathione [periplasm] + H+ [cytosol] + Phosphate [cytosol]. Glutathione export via ABC system (cytoplasm to periplasm), encoded by gnl_extdb_pgaptmp_002012 or gnl_extdb_pgaptmp_002136 or (gnl_extdb_pgaptmp_002136 and gnl_extdb_pgaptmp_002137).
- Reduced glutathione + H2O → Cys Gly + L-Glutamate in the periplasm. Glutathione hydralase (periplasmic) (EC 3.4.19.13, 3.4.19.-), no gene assigned.
- ATP [cytosol] + Cys Gly [periplasm] + H2O [cytosol] → ADP [cytosol] + Cys Gly [cytosol] + H+ [cytosol] + Phosphate [cytosol]. L-Cysteinylglycine (Cys-Gly) transport via ABC system (periplasm), encoded by gnl_extdb_pgaptmp_001992 or (gnl_extdb_pgaptmp_001991 and gnl_extdb_pgaptmp_001992) or (gnl_extdb_pgaptmp_001992 and gnl_extdb_pgaptmp_001994).
- Cys Gly + H2O → L-Cysteine + Glycine in the cytosol. Alanyl aminopeptidase (cys-gly) (EC 3.4.11.1, 3.4.11.2, 3.4.11.23, 3.4.13.-, 3.4.13.18), encoded by gnl_extdb_pgaptmp_000146 or gnl_extdb_pgaptmp_001715 or gnl_extdb_pgaptmp_001961.
- L-Cysteine + H2O → Hydrogen sulfide + Ammonium + Pyruvate in the cytosol. Cysteine Desulfhydrase (EC 4.4.1.1, 4.4.1.28, 4.4.1.8), encoded by gnl_extdb_pgaptmp_000464 or gnl_extdb_pgaptmp_001763 or gnl_extdb_pgaptmp_003070.
- O Acetyl L homoserine + Hydrogen sulfide → Acetate + H+ + L-Homocysteine in the cytosol. O acetylhomoserine  thiol  lyase (EC 2.5.1.49), encoded by gnl_extdb_pgaptmp_003070.
- L-Homocysteine + L-Serine → L-Cystathionine + H2O in the cytosol. Cystathionine beta synthase (EC 4.2.1.22), encoded by gnl_extdb_pgaptmp_003069.
- L-Cystathionine + H2O → 2-Oxobutanoate + L-Cysteine + Ammonium in the cytosol. Cystathionine g lyase (EC 4.4.1.1), encoded by gnl_extdb_pgaptmp_003070.
- 2-Oxobutanoate + Coenzyme A → Formate + Propanoyl-CoA in the cytosol. 2-Oxobutanoate formate lyase (EC 2.3.1.54, 2.3.1.-), encoded by gnl_extdb_pgaptmp_001347.
- Nicotinamide adenine dinucleotide phosphate + Propanoyl-CoA ⇌ H+ + Nicotinamide adenine dinucleotide phosphate - reduced + Propenoyl-CoA in the cytosol. Propanoyl-CoA:NADP+ 2-oxidoreductase (EC 1.3.1.-, 1.3.1.84), encoded by gnl_extdb_pgaptmp_001635.
- ATP + Bicarbonate + Propanoyl-CoA → ADP + H+ + (S)-Methylmalonyl-CoA + Phosphate in the cytosol. Propionyl-CoA carboxylase (EC 6.4.1.3), encoded by gnl_extdb_pgaptmp_002169.
- H+ + (S)-Methylmalonyl-CoA → CO2 + Propanoyl-CoA in the cytosol. Methylmalonyl-CoA decarboxylase (EC 4.1.1.41, 4.1.1.9), no gene assigned.